28025.291 (emmamglass/ProbioticsAndWomensHealth): Tyrosine metabolism
Organism: Bifidobacterium animalis
6 reactions and 7 genes.
The model file names no subsystems; reactions are grouped by the subsystem or pathway that their identifiers have in BiGG, VMH, KEGG or MetaCyc, so a group may be only a fragment of its pathway.
Gene identifiers with a prefix, such as aad:TC41_0457, appear to be sequence matches in KEGG and can belong to other species.

1. 5-Oxopent-3-ene-1,2,5-tricarboxylate carboxy-lyase (rxn03041_c), EC 4.1.1.68
   5-Carboxy-2-oxohept-3-enedioate + H+ -> CO2 + 2-Hydroxyhepta-2,4-dienedioate  (cytosol)
   Genes: aad:TC41_0457

2. rxn02885 (rxn02885_c), EC 5.3.2.M1, 5.3.3.-
   2-Oxohept-3-enedioate <-> 2-Hydroxyhepta-2,4-dienedioate  (cytosol)
   Genes: aad:TC41_0457

3. 3,4-Dihydroxyphenylglycolaldehyde Reductase (rxn38318_c), EC 1.1.1.1
   3,4-Dihydroxymandelaldehyde + NADH + H+ <-> 3,4-Dihydroxyphenylethyleneglycol + NAD  (cytosol)
   Genes: bla:BLA_0358 or blc:Balac_0125 or psim:KR76_22225 or ban:BA_3566

4. 3,4-Dihydroxy-L-Phenylalanine:Oxygen 4,5-Oxidoreductase (Recyclizing) (rxn01494_c), EC 1.13.11.-, 1.13.11.29
   L-Dopa + O2 -> 4-(L-Alanin-3-yl)-2-hydroxy-cis,cis-muconate 6-semialdehyde + H+  (cytosol)
   Genes: mtv:RVBD_0781

5. 3-(4-Hydroxyphenyl)pyruvate keto-enol-isomerase (rxn02397_c), EC 5.3.2.1
   p-hydroxyphenylpyruvate -> 4-Hydroxy-enol-phenylpyruvate  (cytosol)
   Genes: theu:HPC62_01355

6. 4-Hydroxyphenylpyruvate:oxygen oxidoreductase (decarboxylating) (rxn00033_c), EC 1.2.3.13
   2 p-hydroxyphenylpyruvate + O2 -> 2 4-Hydroxyphenylacetate + 2 CO2  (cytosol)